One subsystem of 230_or_mb1_mdr_rdr_dp_mb2_lib_bz_fix (JorgeAEP/JorgeEspejel_MasterThesis), a genome-scale metabolic model of an organism or community that the file does not name: 4 reactions and 2 genes.
The model file names no subsystems; reactions are grouped by the subsystem or pathway that their identifiers have in BiGG, VMH, KEGG or MetaCyc, so a group may be only a fragment of its pathway.

reaction | equation | compartment | EC | gene rule | PMID
PPPM | 3 H+ + Phosphoenolpyruvate ⇌ 3-Phosphonopyruvate | cytosol | - | - | -
P3PCL | 3-Phosphonopyruvate ⇌ Phosphonoacetaldehyde + CO2 + 2 H+ | cytosol | - | - | -
PHHL2 | Phosphonoacetaldehyde + H2O + H+ + NAD+ → NADH + Phosphonoacetate | cytosol | - | OLAFBI_01694 | -
PHHL | H2O + Phosphonoacetate ⇌ Acetate + 3 H+ + Phosphate | cytosol | - | OLAFBI_00021 | -

Subsystem: Phosphonate and phosphate metabolism